De Novo Triacylglycerol Biosynthesis TG(21:0/i-18:0/a-13:0) (SMP0035849, PW036751)

Organism: Homo sapiens
Category: Metabolic

Description:
A triglyceride (TG, triacylglycerol, TAG, or triacylglyceride) is an ester derived from glycerol and three fatty acids. Triglycerides are the main constituents of body fat in humans and other animals, as well as vegetable fat. They are also present in the blood to enable the bidirectional transference of adipose fat and blood glucose from the liver, and are a major component of human skin oils. (Wikipedia) De novo biosynthesis of triglycerides is also known as the phosphatidic acid pathway, and it is mainly associated with the liver and adipose tissue. All membrane-localized enzymes are coloured dark green in the image. First, dihydroxyacetone phosphate (or glycerone phosphate) from glycolysis is used by the cytosolic enzyme glycerol-3-phosphate dehydrogenase [NAD(+)] to synthesize sn-glycerol 3-phosphate. Second, the mitochondrial outer membrane enzyme glycerol-3-phosphate acyltransferase esterifies an acyl-group to the sn-1 position of sn-glycerol 3-phosphate to form 1-acyl-sn-glycerol 3-phosphate (lysophosphatidic acid or LPA). The next three steps are localized to the endoplasmic reticulum membrane. The enzyme 1-acyl-sn-glycerol-3-phosphate acyltransferase converts LPA into phosphatidic acid (1,2-diacyl-sn-glycerol 3-phosphate) by esterifying an acyl-group to the sn-2 position of the glycerol backbone. Next, magnesium-dependent phosphatidate phosphatase catalyzes the conversion of phosphatidic acid into diacylglycerol. Last, the enzyme diacylglycerol O-acyltransferase synthesizes triacylglycerol from diacylglycerol and a fatty acyl-CoA.

Reactions and transport:
1. NADH + Dihydroxyacetone phosphate + Hydrogen Ion => NAD + Glycerol 3-phosphate; catalyst: Glycerol-3-phosphate dehydrogenase [NAD(+)], cytoplasmic (GPD1)
2. Heneicosanoyl-CoA + Glycerol 3-phosphate => Coenzyme A + LPA(21:0/0:0); catalyst: Glycerol-3-phosphate acyltransferase 1, mitochondrial (GPAM)
3. LPA(21:0/0:0) + Isooctadecanoyl-CoA => Coenzyme A + PA(21:0/i-18:0); catalyst: 1-acyl-sn-glycerol-3-phosphate acyltransferase alpha (AGPAT1)
4. Water + PA(21:0/i-18:0) => DG(21:0/i-18:0/0:0) + Phosphate; catalyst: Phosphatidate phosphatase LPIN1 (LPIN1)
5. DG(21:0/i-18:0/0:0) + Anteisotridecanoyl-CoA => Coenzyme A + TG(21:0/i-18:0/a-13:0); catalyst: Diacylglycerol O-acyltransferase 1 (DGAT1)

Linked pathways:
Glycolysis via Dihydroxyacetone phosphate

Proteins:
Glycerol-3-phosphate acyltransferase 1, mitochondrial (GPAM, Q9HCL2); Glycerol-3-phosphate dehydrogenase [NAD(+)], cytoplasmic (GPD1, P21695); 1-acyl-sn-glycerol-3-phosphate acyltransferase alpha (AGPAT1, Q99943); Diacylglycerol O-acyltransferase 1 (DGAT1, O75907); Phosphatidate phosphatase LPIN1 (LPIN1, Q14693)

Metabolites:
Anteisotridecanoyl-CoA; Coenzyme A; DG(21:0/i-18:0/0:0); Dihydroxyacetone phosphate; Glycerol 3-phosphate; Heneicosanoyl-CoA; Hydrogen Ion; Isooctadecanoyl-CoA; LPA(21:0/0:0); NAD; NADH; PA(21:0/i-18:0); Phosphate; TG(21:0/i-18:0/a-13:0); Water

References:
PMID 18238778, PMID 21873652, PMID 16214399, PMID 8944226, PMID 24549054, PMID 7772607, PMID 14702039, PMID 17974005